Streptomycin biosynthesis - Streptococcus suis GZ1 (serotype 2)
KEGG pathway ssw00521
Organism: Streptococcus suis GZ1 (serotype 2) (Prokaryotes > Bacteria > Bacilli > Streptococcus)
Genes are placed on KEGG's reference pathway by orthology. The organism may not use every step.
Class: Metabolism > Biosynthesis of other secondary metabolites

Streptomycin is an aminocyclitol-aminoglycoside antibiotic produced by Streptomyces griseus. Streptomycin consists of aminocyclitol (streptidine), 6-deoxyhexose (streptose), and N-methyl-L-glucosamine moieties, which are formed by independent biosynthetic pathways. All of the moieties are derived from D-glucose. The streptidine moiety is synthesized via myo-inositol, which is then oxidized at C-1 and transaminated to give scyllo-inosamine. After phosphorylation, the compound is transamidinated by arginine. The same procedure is repeated at the C-3 position. The streptose moiety is made from D-glucose via a dTDP-glucose pathway. The exact biosynthetic route for the N-methyl-L-glucosamine moiety is unknown, though the biosynthetic gene cluster have been proposed.

[dTDP-L-Rha biosynthesis, Glc-1P => dTDP-L-Rha (module M00793, complete in this genome)]
Step 1: D-Glucose 1-phosphate => dTDP-glucose. dTTP + D-Glucose 1-phosphate <=> Diphosphate + dTDP-glucose (R02328, EC 2.7.7.24). Catalysed by glucose-1-phosphate thymidylyltransferase: SSGZ1_1152.
Step 2: dTDP-glucose => dTDP-4-oxo-6-deoxy-D-glucose. dTDP-glucose <=> dTDP-4-oxo-6-deoxy-D-glucose + H2O (R06513, EC 4.2.1.46). Catalysed by dTDP-glucose 4,6-dehydratase: SSGZ1_1149.
Step 3: dTDP-4-oxo-6-deoxy-D-glucose <=> dTDP-4-dehydro-beta-L-rhamnose (R06514, EC 5.1.3.13). Catalysed by dTDP-4-dehydrorhamnose 3,5-epimerase: SSGZ1_1151.
Step 4: dTDP-4-dehydro-beta-L-rhamnose => dTDP-L-rhamnose. dTDP-L-rhamnose + NADP+ <=> dTDP-4-dehydro-beta-L-rhamnose + NADPH + H+ (R02777, EC 1.1.1.133). Catalysed by dTDP-4-dehydrorhamnose reductase: SSGZ1_1148.

[Further reactions]
D-Glucose 1-phosphate <=> D-Glucose 6-phosphate (R08639, EC 5.4.2.2). Catalysed by phosphoglucomutase: SSGZ1_0675.
1D-myo-Inositol 3-phosphate => myo-Inositol. 1D-myo-Inositol 3-phosphate + H2O <=> myo-Inositol + Orthophosphate (R01187, EC 3.1.3.25). Catalysed by myo-inositol-1(or 4)-monophosphatase: SSGZ1_0972.
D-Glucose => D-Glucose 6-phosphate. ATP + D-Glucose <=> ADP + D-Glucose 6-phosphate (R00299, EC 2.7.1.2). Catalysed by glucokinase: SSGZ1_0812.

[Compounds on the reference map, across all species]
D-Glucose; D-Glucose 6-phosphate; D-Glucose 1-phosphate; myo-Inositol; Streptomycin; dTDP-4-dehydro-beta-L-rhamnose; 2,4,6/3,5-Pentahydroxycyclohexanone; dTDP-glucose; Streptidine 6-phosphate; Streptomycin 6-phosphate; 1-Amino-1-deoxy-scyllo-inositol; Dihydrostreptomycin 6-phosphate; 1-Amino-1-deoxy-scyllo-inositol 4-phosphate; 1-Guanidino-1-deoxy-scyllo-inositol 4-phosphate; 1D-1-Guanidino-3-amino-1,3-dideoxy-scyllo-inositol; dTDP-L-rhamnose; dTDP-L-dihydrostreptose; 1D-myo-Inositol 3-phosphate; 1-Guanidino-1-deoxy-scyllo-inositol; 1D-1-Guanidino-1-deoxy-3-dehydro-scyllo-inositol; O-(1->4)-alpha-L-Dihydrostreptosyl-streptidine 6-phosphate; NDP-N-methyl-L-glucosamine; N1-Amidinostreptamine 6-phosphate; dTDP-4-oxo-6-deoxy-D-glucose

[Modules complete in this genome]
dTDP-L-Rha biosynthesis, Glc-1P => dTDP-L-Rha (M00793)

[Related pathways]
Polyketide sugar unit biosynthesis
